One subsystem of 180_genome (pavan-kumar-s/community_modelling), a genome-scale metabolic model of an organism or community that the file does not name: 6 reactions and 5 genes.

- NAD + Isocitrate → CO2 + NADH + 2-Oxoglutarate in the cytosol. Isocitrate:NAD+ oxidoreductase (decarboxylating) (EC 1.1.1.87, 1.1.1.286), no gene assigned.
- H2O + NAD + Saccharopine ⇌ H+ + NADH + 2-Oxoglutarate + L-Lysine in the cytosol. N6-(L-1,3-Dicarboxypropyl)-L-lysine:NAD+ oxidoreductase (L-lysine-forming) (EC 1.5.1.7), encoded by NODE_1_2092581_2093651.
- 2-Oxoglutarate + L-2-Aminoadipate ⇌ L-Glutamate + 2-Oxoadipate in the cytosol. L-2-Aminoadipate:2-oxoglutarate aminotransferase (EC 2.6.1.39), encoded by NODE_1_82285_83442 or NODE_1_886955_885795 or NODE_1_1849522_1850661.
- NAD + Homoisocitrate → CO2 + NADH + 2-Oxoadipate in the cytosol. (1R,2S)-1-hydroxybutane-1,2,4-tricarboxylate:NAD+ oxidoreductase (decarboxylating) (EC 1.1.1.87, 1.1.1.286), encoded by NODE_1_2038007_2036871.
- NAD + D-threo-Isocitric acid → CO2 + NADH + 2-Oxoglutarate in the cytosol. Isocitrate:NAD+ oxidoreductase (decarboxylating) (EC 1.1.1.87, 1.1.1.286), encoded by NODE_1_2038007_2036871.
- NAD + D-erythro-Isocitric acid → CO2 + NADH + 2-Oxoglutarate in the cytosol. Isocitrate:NAD+ oxidoreductase (decarboxylating) (EC 1.1.1.87, 1.1.1.286), encoded by NODE_1_2038007_2036871.

Genes: NODE_1_2092581_2093651, NODE_1_2038007_2036871, NODE_1_82285_83442, NODE_1_886955_885795, NODE_1_1849522_1850661

Subsystem: L-lysine biosynthesis IV